One subsystem of AGORA2 Escherichia coli DEC2A, a genome-scale metabolic model of Escherichia coli DEC2A, version 2.01: 191 reactions and 70 genes (part 2 of 2).

93. isoheptadecanoyl-phosphatidylserine decarboxylase, EC 4.1.1.65
   H+ + Phosphatidylserine (15-methyl-hexadecanoyl, iso-C17) → CO2 + Phosphatidylethanolamine (15-methyl-hexadecanoyl, iso-C17)  (cytosol)
   Genes: BD68_RS00500

94. N-Acyl-L-amino-acid amidohydrolase
   N-Acyl-L-amino acid + H2O ⇌ R total + H+ + L-2-Amino acid  (cytosol)
   Genes: WP_001277801.1

95. 6-carboxyhexanoate-CoA ligase, EC 6.2.1.14
   ATP + CoA + Pimelate → AMP + Pimeloyl-CoA + Diphosphate  (cytosol)

96. diacylglycerol kinase (n-C12:0), EC 2.7.1.107
   1,2-Diacyl-sn-glycerol (didodecanoyl, n-C12:0) + ATP → ADP + H+ + 1,2-didodecanoyl-sn-glycerol 3-phosphate  (cytosol)
   Genes: WP_000002899.1 or BD68_RS01390

97. CDP-diacylglycerol synthetase (n-C12:0), EC 2.7.7.41
   CTP + H+ + 1,2-didodecanoyl-sn-glycerol 3-phosphate → CDP-1,2-didodecanoylglycerol + Diphosphate  (cytosol)
   Genes: BD68_RS20505 or WP_000922439.1

98. CDP-Diacylglycerol pyrophostatase (n-C12:0), EC 3.6.1.26
   CDP-1,2-didodecanoylglycerol + H2O → CMP + 2 H+ + 1,2-didodecanoyl-sn-glycerol 3-phosphate  (cytosol)
   Genes: BD68_RS02060

99. Phosphatidylserine syntase (n-C12:0), EC 2.7.8.8
   CDP-1,2-didodecanoylglycerol + L-serine → CMP + H+ + phosphatidylserine (didodecanoyl, n-C12:0)  (cytosol)
   Genes: BD68_RS08735

100. Phosphatidylserine decarboxylase (n-C12:0), EC 4.1.1.65
   H+ + phosphatidylserine (didodecanoyl, n-C12:0) → CO2 + phosphatidylethanolamine (didodecanoyl, n-C12:0)  (cytosol)
   Genes: BD68_RS00500

101. diacylglycerol kinase (n-C14:0), EC 2.7.1.107
   1,2-Diacyl-sn-glycerol (ditetradecanoyl, n-C14:0) + ATP → ADP + H+ + 1,2-ditetradecanoyl-sn-glycerol 3-phosphate  (cytosol)
   Genes: BD68_RS01390 or WP_000002899.1

102. CDP-diacylglycerol synthetase (n-C14:0), EC 2.7.7.41
   CTP + H+ + 1,2-ditetradecanoyl-sn-glycerol 3-phosphate → CDP-1,2-ditetradecanoylglycerol + Diphosphate  (cytosol)
   Genes: WP_000922439.1 or BD68_RS20505

103. CDP-Diacylglycerol pyrophostatase (n-C14:0), EC 3.6.1.26
   CDP-1,2-ditetradecanoylglycerol + H2O → CMP + 2 H+ + 1,2-ditetradecanoyl-sn-glycerol 3-phosphate  (cytosol)
   Genes: BD68_RS02060

104. Phosphatidylserine syntase (n-C14:0), EC 2.7.8.8
   CDP-1,2-ditetradecanoylglycerol + L-serine → CMP + H+ + phosphatidylserine (ditetradecanoyl, n-C14:0)  (cytosol)
   Genes: BD68_RS08735

105. Phosphatidylserine decarboxylase (n-C14:0), EC 4.1.1.65
   H+ + phosphatidylserine (ditetradecanoyl, n-C14:0) → CO2 + phosphatidylethanolamine (ditetradecanoyl, n-C14:0)  (cytosol)
   Genes: BD68_RS00500

106. diacylglycerol kinase (n-C14:1), EC 2.7.1.107
   1,2-Diacyl-sn-glycerol (ditetradec-7-enoyl, n-C14:1) + ATP → ADP + H+ + 1,2-ditetradec-7-enoyl-sn-glycerol 3-phosphate  (cytosol)
   Genes: WP_000002899.1 or BD68_RS01390

107. CDP-diacylglycerol synthetase (n-C14:1), EC 2.7.7.41
   CTP + H+ + 1,2-ditetradec-7-enoyl-sn-glycerol 3-phosphate → CDP-1,2-ditetradec-7-enoylglycerol + Diphosphate  (cytosol)
   Genes: WP_000922439.1 or BD68_RS20505

108. CDP-Diacylglycerol pyrophostatase (n-C14:1), EC 3.6.1.26
   CDP-1,2-ditetradec-7-enoylglycerol + H2O → CMP + 2 H+ + 1,2-ditetradec-7-enoyl-sn-glycerol 3-phosphate  (cytosol)
   Genes: BD68_RS02060

109. Phosphatidylserine syntase (n-C14:1), EC 2.7.8.8
   CDP-1,2-ditetradec-7-enoylglycerol + L-serine → CMP + H+ + phosphatidylserine (ditetradec-7-enoyl, n-C14:1)  (cytosol)
   Genes: BD68_RS08735

110. Phosphatidylserine decarboxylase (n-C14:1), EC 4.1.1.65
   H+ + phosphatidylserine (ditetradec-7-enoyl, n-C14:1) → CO2 + phosphatidylethanolamine (ditetradec-7-enoyl, n-C14:1)  (cytosol)
   Genes: BD68_RS00500

111. diacylglycerol kinase (n-C16:0), EC 2.7.1.107
   1,2-Diacyl-sn-glycerol (dihexadecanoyl, n-C16:0) + ATP → ADP + H+ + 1,2-dihexadecanoyl-sn-glycerol 3-phosphate  (cytosol)
   Genes: BD68_RS01390 or WP_000002899.1

112. CDP-diacylglycerol synthetase (n-C16:0), EC 2.7.7.41
   CTP + H+ + 1,2-dihexadecanoyl-sn-glycerol 3-phosphate → CDP-1,2-dihexadecanoylglycerol + Diphosphate  (cytosol)
   Genes: BD68_RS20505 or WP_000922439.1

113. CDP-Diacylglycerol pyrophostatase (n-C16:0), EC 3.6.1.26
   CDP-1,2-dihexadecanoylglycerol + H2O → CMP + 2 H+ + 1,2-dihexadecanoyl-sn-glycerol 3-phosphate  (cytosol)
   Genes: BD68_RS02060

114. Phosphatidylserine syntase (n-C16:0), EC 2.7.8.8
   CDP-1,2-dihexadecanoylglycerol + L-serine → CMP + H+ + phosphatidylserine (dihexadecanoyl, n-C16:0)  (cytosol)
   Genes: BD68_RS08735

115. Phosphatidylserine decarboxylase (n-C16:0), EC 4.1.1.65
   H+ + phosphatidylserine (dihexadecanoyl, n-C16:0) → CO2 + phosphatidylethanolamine (dihexadecanoyl, n-C16:0)  (cytosol)
   Genes: BD68_RS00500

116. diacylglycerol kinase (n-C16:1), EC 2.7.1.107
   1,2-Diacyl-sn-glycerol (dihexadec-9-enoyl, n-C16:1) + ATP → ADP + H+ + 1,2-dihexadec-9-enoyl-sn-glycerol 3-phosphate  (cytosol)
   Genes: BD68_RS01390 or WP_000002899.1

117. CDP-diacylglycerol synthetase (n-C16:1), EC 2.7.7.41
   CTP + H+ + 1,2-dihexadec-9-enoyl-sn-glycerol 3-phosphate → CDP-1,2-dihexadec-9-enoylglycerol + Diphosphate  (cytosol)
   Genes: WP_000922439.1 or BD68_RS20505

118. CDP-Diacylglycerol pyrophostatase (n-C16:1), EC 3.6.1.26
   CDP-1,2-dihexadec-9-enoylglycerol + H2O → CMP + 2 H+ + 1,2-dihexadec-9-enoyl-sn-glycerol 3-phosphate  (cytosol)
   Genes: BD68_RS02060

119. Phosphatidylserine syntase (n-C16:1), EC 2.7.8.8
   CDP-1,2-dihexadec-9-enoylglycerol + L-serine → CMP + H+ + phosphatidylserine (dihexadec-9-enoyl, n-C16:1)  (cytosol)
   Genes: BD68_RS08735

120. Phosphatidylserine decarboxylase (n-C16:1), EC 4.1.1.65
   H+ + phosphatidylserine (dihexadec-9-enoyl, n-C16:1) → CO2 + phosphatidylethanolamine (dihexadec-9enoyl, n-C16:1)  (cytosol)
   Genes: BD68_RS00500

121. diacylglycerol kinase (n-C18:0), EC 2.7.1.107
   1,2-Diacyl-sn-glycerol (dioctadecanoyl, n-C18:0) + ATP → ADP + H+ + 1,2-dioctadecanoyl-sn-glycerol 3-phosphate  (cytosol)
   Genes: WP_000002899.1 or BD68_RS01390

122. diacylglycerol kinase (n-C18:1), EC 2.7.1.107
   1,2-Diacyl-sn-glycerol (dioctadec-11-enoyl, n-C18:1) + ATP → ADP + H+ + 1,2-dioctadec-11-enoyl-sn-glycerol 3-phosphate  (cytosol)
   Genes: WP_000002899.1 or BD68_RS01390

123. CDP-diacylglycerol synthetase (n-C18:1), EC 2.7.7.41
   CTP + H+ + 1,2-dioctadec-11-enoyl-sn-glycerol 3-phosphate → CDP-1,2-dioctadec-11-enoylglycerol + Diphosphate  (cytosol)
   Genes: BD68_RS20505 or WP_000922439.1

124. CDP-Diacylglycerol pyrophostatase (n-C18:1), EC 3.6.1.26
   CDP-1,2-dioctadec-11-enoylglycerol + H2O → CMP + 2 H+ + 1,2-dioctadec-11-enoyl-sn-glycerol 3-phosphate  (cytosol)
   Genes: BD68_RS02060

125. Phosphatidylserine syntase (n-C18:1), EC 2.7.8.8
   CDP-1,2-dioctadec-11-enoylglycerol + L-serine → CMP + H+ + phosphatidylserine (dioctadec-11-enoyl, n-C18:1)  (cytosol)
   Genes: BD68_RS08735

126. Phosphatidylserine decarboxylase (n-C18:1), EC 4.1.1.65
   H+ + phosphatidylserine (dioctadec-11-enoyl, n-C18:1) → CO2 + phosphatidylethanolamine (dioctadec-11-enoyl, n-C18:1)  (cytosol)
   Genes: BD68_RS00500

127. Ethanolamine-Phosphate Cytidylyltransferase, EC 2.7.7.14
   (2-Aminoethyl)phosphonate + CTP + H+ → CMP-2-aminoethylphosphonate + Diphosphate  (cytosol)
   Genes: BD68_RS18305

128. Glycerophosphodiester Phosphodiesterase (Glycerophosphocholine), EC 3.1.4.2, 3.1.4.46
   sn-Glycero-3-phosphocholine + H2O → Choline + Glycerol 3-phosphate + H+  (cytosol)
   Genes: (WP_000779093.1 or WP_000073560.1 or BD68_RS04685) or BD68_RS10310

129. Choline dehydrogenase (NADP)
   Choline + NADP+ ⇌ betaine aldehyde + H+ + NADPH  (cytosol)
   Genes: WP_012578983.1 or BD68_RS03945 or BD68_RS14255 or BD68_RS15080 or WP_000645206.1 or WP_001058802.1 or BD68_RS19575 or WP_000234753.1 or WP_000737368.1 or BD68_RS18130 or BD68_RS22030 or BD68_RS02265

130. Phosphatidylcholine:Sterol O-Acyltransferase, EC 2.3.1.43
   cholesterol + Phosphatidylcholine → lysophosphatidylcholine + cholesterol ester  (cytosol)
   Genes: BD68_RS17590 or WP_000118801.1

131. Lysolecithin 2,3-acylmutase
   2-Acyl-Sn-Glycero-3-Phosphocholine ⇌ lysophosphatidylcholine  (cytosol)
   Genes: WP_000071137.1 or BD68_RS05835

132. anteisoheptadecanoyl-Diacylglycerol kinase, EC 2.7.1.107
   1,2-Dianteisoheptadecanoyl-sn-glycerol + ATP → ADP + H+ + 1,2-dianteisoheptadecanoyl-sn-glycerol 3-phosphate (14-methyl-hexadecanoyl, anteiso-C17)  (cytosol)
   Genes: BD68_RS01390 or WP_000002899.1

133. anteisopentadecanoyl-Diacylglycerol kinase, EC 2.7.1.107
   1,2-Dianteisopentadecanoyl-sn-glycerol + ATP → ADP + H+ + 1,2-dianteisopentadecanoyl-sn-glycerol 3-phosphate (12-methyl-tetradecanoyl, anteiso-C15)  (cytosol)
   Genes: WP_000002899.1 or BD68_RS01390

134. anteisopentadecanoyl-phosphatidate cytidylyltransferase, EC 2.7.7.41
   CTP + H+ + 1,2-dianteisopentadecanoyl-sn-glycerol 3-phosphate (12-methyl-tetradecanoyl, anteiso-C15) → CDP-1,2-dianteisopentadecanoylglycerol (12-methyl-tetradecanoyl, anteiso-C15) + Diphosphate  (cytosol)
   Genes: WP_000922439.1 or BD68_RS20505

135. anteisopentadecanoyl-CDPdiacylglycerol-serine O-phosphatidyltransferase, EC 2.7.8.8
   CDP-1,2-dianteisopentadecanoylglycerol (12-methyl-tetradecanoyl, anteiso-C15) + L-serine → CMP + H+ + Phosphatidylserine (12-methyl-tetradecanoyl, anteiso-C15)  (cytosol)
   Genes: BD68_RS08735

136. anteisopentadecanoyl-phosphatidylserine decarboxylase, EC 4.1.1.65
   H+ + Phosphatidylserine (12-methyl-tetradecanoyl, anteiso-C15) → CO2 + Phosphatidylethanolamine (12-methyl-tetradecanoyl, anteiso-C15)  (cytosol)
   Genes: BD68_RS00500

137. isoheptadecanoyl-Diacylglycerol kinase, EC 2.7.1.107
   1,2-Diisoheptadecanoyl-sn-glycerol + ATP → ADP + H+ + 1,2-diisoheptadecanoyl-sn-glycerol 3-phosphate (15-methyl-hexadecanoyl, iso-C17)  (cytosol)
   Genes: BD68_RS01390 or WP_000002899.1

138. isohexadecanoyl-Diacylglycerol kinase, EC 2.7.1.107
   1,2-Diisohexadecanoyl-sn-glycerol + ATP → ADP + H+ + 1,2-diisohexadecanoyl-sn-glycerol 3-phosphate (14-methyl-pentadecanoyl, iso-C16)  (cytosol)
   Genes: BD68_RS01390 or WP_000002899.1

139. isohexadecanoyl-phosphatidate cytidylyltransferase, EC 2.7.7.41
   CTP + H+ + 1,2-diisohexadecanoyl-sn-glycerol 3-phosphate (14-methyl-pentadecanoyl, iso-C16) → CDP-1,2-diisohexadecanoylglycerol (14-methyl-pentadecanoyl, iso-C16) + Diphosphate  (cytosol)
   Genes: WP_000922439.1 or BD68_RS20505

140. isohexadecanoyl-CDPdiacylglycerol-serine O-phosphatidyltransferase, EC 2.7.8.8
   CDP-1,2-diisohexadecanoylglycerol (14-methyl-pentadecanoyl, iso-C16) + L-serine → CMP + H+ + Phosphatidylserine (14-methyl-pentadecanoyl, iso-C16)  (cytosol)
   Genes: BD68_RS08735

141. isohexadecanoyl-phosphatidylserine decarboxylase, EC 4.1.1.65
   H+ + Phosphatidylserine (14-methyl-pentadecanoyl, iso-C16) → CO2 + Phosphatidylethanolamine (14-methyl-pentadecanoyl, iso-C16)  (cytosol)
   Genes: BD68_RS00500

142. isopentadecanoyl-Diacylglycerol kinase, EC 2.7.1.107
   1,2-Diisopentadecanoyl-sn-glycerol + ATP → ADP + H+ + 1,2-diisopentadecanoyl-sn-glycerol 3-phosphate (13-methyl-tetradecanoyl, iso-C15)  (cytosol)
   Genes: WP_000002899.1 or BD68_RS01390

143. isopentadecanoyl-phosphatidate cytidylyltransferase, EC 2.7.7.41
   CTP + H+ + 1,2-diisopentadecanoyl-sn-glycerol 3-phosphate (13-methyl-tetradecanoyl, iso-C15) → CDP-1,2-diisopentadecanoylglycerol (13-methyl-tetradecanoyl, iso-C15) + Diphosphate  (cytosol)
   Genes: WP_000922439.1 or BD68_RS20505

144. isopentadecanoyl-CDPdiacylglycerol-serine O-phosphatidyltransferase, EC 2.7.8.8
   CDP-1,2-diisopentadecanoylglycerol (13-methyl-tetradecanoyl, iso-C15) + L-serine → CMP + H+ + Phosphatidylserine (13-methyl-tetradecanoyl, iso-C15)  (cytosol)
   Genes: BD68_RS08735

145. isopentadecanoyl-phosphatidylserine decarboxylase, EC 4.1.1.65
   H+ + Phosphatidylserine (13-methyl-tetradecanoyl, iso-C15) → CO2 + Phosphatidylethanolamine (13-methyl-tetradecanoyl, iso-C15)  (cytosol)
   Genes: BD68_RS00500

146. isotetradecanoyl-Diacylglycerol kinase, EC 2.7.1.107
   1,2-Diisotetradecanoyl-sn-glycerol + ATP → ADP + H+ + 1,2-diisotetradecanoyl-sn-glycerol 3-phosphate (12-methyl-tridecanoyl, iso-C14)  (cytosol)
   Genes: BD68_RS01390 or WP_000002899.1

147. isotetradecanoyl-phosphatidate cytidylyltransferase, EC 2.7.7.41
   CTP + H+ + 1,2-diisotetradecanoyl-sn-glycerol 3-phosphate (12-methyl-tridecanoyl, iso-C14) → CDP-1,2-diisotetradecanoylglycerol (12-methyl-tridecanoyl, iso-C14) + Diphosphate  (cytosol)
   Genes: WP_000922439.1 or BD68_RS20505

148. isotetradecanoyl-CDPdiacylglycerol-serine O-phosphatidyltransferase, EC 2.7.8.8
   CDP-1,2-diisotetradecanoylglycerol (12-methyl-tridecanoyl, iso-C14) + L-serine → CMP + H+ + Phosphatidylserine (12-methyl-tridecanoyl, iso-C14)  (cytosol)
   Genes: BD68_RS08735

149. isotetradecanoyl-phosphatidylserine decarboxylase, EC 4.1.1.65
   H+ + Phosphatidylserine (12-methyl-tridecanoyl, iso-C14) → CO2 + Phosphatidylethanolamine (12-methyl-tridecanoyl, iso-C14)  (cytosol)
   Genes: BD68_RS00500

150. Lysophospholipase L1 (2-acylglycerophosphoethanolamine, n-C12:0), EC 3.1.1.5
   1-Acyl-sn-glycero-3-phosphoethanolamine (n-C12:0) + H2O → laurate + sn-Glycero-3-phosphoethanolamine + H+  (cytosol)
   Genes: WP_000487669.1 or BD68_RS02590

151. Glycerophosphodiester phosphodiesterase (Glycerophosphoethanolamine), EC 3.1.4.46
   sn-Glycero-3-phosphoethanolamine + H2O → Ethanolamine + Glycerol 3-phosphate + H+  (cytosol)
   Genes: (WP_000779093.1 or WP_000073560.1 or BD68_RS04685) or BD68_RS10310

152. Lysophospholipase L1 (2-acylglycerophosphoethanolamine, n-C14:0), EC 3.1.1.5
   1-Acyl-sn-glycero-3-phosphoethanolamine (n-C14:0) + H2O → sn-Glycero-3-phosphoethanolamine + H+ + tetradecanoate (n-C14:0)  (cytosol)
   Genes: WP_000487669.1 or BD68_RS02590

153. Lysophospholipase L1 (2-acylglycerophosphoethanolamine, n-C14:1), EC 3.1.1.5
   1-Acyl-sn-glycero-3-phosphoethanolamine (n-C14:1) + H2O → sn-Glycero-3-phosphoethanolamine + H+ + tetradecenoate (n-C14:1)  (cytosol)
   Genes: WP_000487669.1 or BD68_RS02590

154. Lysophospholipase L1 (2-acylglycerophosphoethanolamine, n-C16:0), EC 3.1.1.5
   1-Acyl-sn-glycero-3-phosphoethanolamine (n-C16:0) + H2O → sn-Glycero-3-phosphoethanolamine + H+ + Hexadecanoate (n-C16:0)  (cytosol)
   Genes: WP_000487669.1 or BD68_RS02590

155. Lysophospholipase L1 (2-acylglycerophosphoethanolamine, n-C16:1), EC 3.1.1.5
   1-Acyl-sn-glycero-3-phosphoethanolamine (n-C16:1) + H2O → sn-Glycero-3-phosphoethanolamine + H+ + Hexadecenoate (n-C16:1)  (cytosol)
   Genes: WP_000487669.1 or BD68_RS02590

156. Lysophospholipase L1 (2-acylglycerophosphoethanolamine, n-C18:0), EC 3.1.1.5
   1-Acyl-sn-glycero-3-phosphoethanolamine (n-C18:0) + H2O → sn-Glycero-3-phosphoethanolamine + H+ + octadecanoate (n-C18:0)  (cytosol)
   Genes: BD68_RS02590 or WP_000487669.1

157. Lysophospholipase L1 (2-acylglycerophosphoethanolamine, n-C18:1), EC 3.1.1.5
   1-Acyl-sn-glycero-3-phosphoethanolamine (n-C18:1) + H2O → sn-Glycero-3-phosphoethanolamine + H+ + octadecenoate (n-C18:1)  (cytosol)
   Genes: WP_000487669.1 or BD68_RS02590

158. Lysophospholipase L1 (2-acylglycerophosphoglycerol, n-C12:0), EC 3.1.1.5
   1-Acyl-sn-glycero-3-phosphoglycerol (n-C12:0) + H2O → laurate + Glycerophosphoglycerol + H+  (cytosol)
   Genes: WP_000487669.1 or BD68_RS02590

159. Glycerophosphodiester phosphodiesterase (Glycerophosphoglycerol), EC 3.1.4.46
   Glycerophosphoglycerol + H2O → Glycerol 3-phosphate + Glycerol + H+  (cytosol)
   Genes: (BD68_RS04685 or WP_000073560.1 or WP_000779093.1) or BD68_RS10310

160. Lysophospholipase L1 (2-acylglycerophosphoglycerol, n-C14:0), EC 3.1.1.5
   1-Acyl-sn-glycero-3-phosphoglycerol (n-C14:0) + H2O → Glycerophosphoglycerol + H+ + tetradecanoate (n-C14:0)  (cytosol)
   Genes: BD68_RS02590 or WP_000487669.1

161. Lysophospholipase L1 (2-acylglycerophosphoglycerol, n-C14:1), EC 3.1.1.5
   1-Acyl-sn-glycero-3-phosphoglycerol (n-C14:1) + H2O → Glycerophosphoglycerol + H+ + tetradecenoate (n-C14:1)  (cytosol)
   Genes: WP_000487669.1 or BD68_RS02590

162. Lysophospholipase L1 (2-acylglycerophosphoglycerol, n-C16:0), EC 3.1.1.5
   1-Acyl-sn-glycero-3-phosphoglycerol (n-C16:0) + H2O → Glycerophosphoglycerol + H+ + Hexadecanoate (n-C16:0)  (cytosol)
   Genes: WP_000487669.1 or BD68_RS02590

163. Lysophospholipase L1 (2-acylglycerophosphoglycerol, n-C16:1), EC 3.1.1.5
   1-Acyl-sn-glycero-3-phosphoglycerol (n-C16:1) + H2O → Glycerophosphoglycerol + H+ + Hexadecenoate (n-C16:1)  (cytosol)
   Genes: WP_000487669.1 or BD68_RS02590

164. Lysophospholipase L1 (2-acylglycerophosphoglycerol, n-C18:0), EC 3.1.1.5
   1-Acyl-sn-glycero-3-phosphoglycerol (n-C18:0) + H2O → Glycerophosphoglycerol + H+ + octadecanoate (n-C18:0)  (cytosol)
   Genes: BD68_RS02590 or WP_000487669.1

165. Lysophospholipase L1 (2-acylglycerophosphoglycerol, n-C18:1), EC 3.1.1.5
   1-Acyl-sn-glycero-3-phosphoglycerol (n-C18:1) + H2O → Glycerophosphoglycerol + H+ + octadecenoate (n-C18:1)  (cytosol)
   Genes: BD68_RS02590 or WP_000487669.1

166. Lysophospholipase L2 (2-acylglycerophosphotidate, n-C12:0), EC 3.1.1.5
   2-dodecanoyl-sn-glycerol 3-phosphate + H2O → laurate + Glycerol 3-phosphate + 2 H+  (cytosol)
   Genes: WP_000487669.1 or BD68_RS02590

167. Lysophospholipase L2 (2-acylglycerophosphotidate, n-C14:0), EC 3.1.1.5
   2-tetradecanoyl-sn-glycerol 3-phosphate + H2O → Glycerol 3-phosphate + 2 H+ + tetradecanoate (n-C14:0)  (cytosol)
   Genes: WP_000487669.1 or BD68_RS02590

168. Lysophospholipase L2 (2-acylglycerophosphotidate, n-C14:1), EC 3.1.1.5
   2-tetradec-7-enoyl-sn-glycerol 3-phosphate + H2O → Glycerol 3-phosphate + 2 H+ + tetradecenoate (n-C14:1)  (cytosol)
   Genes: WP_000487669.1 or BD68_RS02590

169. Lysophospholipase L2 (2-acylglycerophosphotidate, n-C16:0), EC 3.1.1.5
   2-hexadecanoyl-sn-glycerol 3-phosphate + H2O → Glycerol 3-phosphate + 2 H+ + Hexadecanoate (n-C16:0)  (cytosol)
   Genes: BD68_RS02590 or WP_000487669.1

170. Lysophospholipase L2 (2-acylglycerophosphotidate, n-C16:1), EC 3.1.1.5
   2-hexadec-9-enoyl-sn-glycerol 3-phosphate + H2O → Glycerol 3-phosphate + 2 H+ + Hexadecenoate (n-C16:1)  (cytosol)
   Genes: WP_000487669.1 or BD68_RS02590

171. Lysophospholipase L2 (2-acylglycerophosphotidate, n-C18:0), EC 3.1.1.5
   2-octadecanoyl-sn-glycerol 3-phosphate + H2O → Glycerol 3-phosphate + 2 H+ + octadecanoate (n-C18:0)  (cytosol)
   Genes: WP_000487669.1 or BD68_RS02590

172. Lysophospholipase L2 (2-acylglycerophosphotidate, n-C18:1), EC 3.1.1.5
   2-octadec-11-enoyl-sn-glycerol 3-phosphate + H2O → Glycerol 3-phosphate + 2 H+ + octadecenoate (n-C18:1)  (cytosol)
   Genes: WP_000487669.1 or BD68_RS02590

173. Lysophospholipase L2 (2-acylglycerophosphoethanolamine, n-C12:0), EC 3.1.1.5
   2-Acyl-sn-glycero-3-phosphoethanolamine (n-C12:0) + H2O → laurate + sn-Glycero-3-phosphoethanolamine + H+  (cytosol)
   Genes: BD68_RS02590 or WP_000487669.1

174. Lysophospholipase L2 (2-acylglycerophosphoethanolamine, n-C14:0), EC 3.1.1.5
   2-Acyl-sn-glycero-3-phosphoethanolamine (n-C14:0) + H2O → sn-Glycero-3-phosphoethanolamine + H+ + tetradecanoate (n-C14:0)  (cytosol)
   Genes: BD68_RS02590 or WP_000487669.1

175. Lysophospholipase L2 (2-acylglycerophosphoethanolamine, n-C14:1), EC 3.1.1.5
   2-Acyl-sn-glycero-3-phosphoethanolamine (n-C14:1) + H2O → sn-Glycero-3-phosphoethanolamine + H+ + tetradecenoate (n-C14:1)  (cytosol)
   Genes: BD68_RS02590 or WP_000487669.1

176. Lysophospholipase L2 (2-acylglycerophosphoethanolamine, n-C16:0), EC 3.1.1.5
   2-Acyl-sn-glycero-3-phosphoethanolamine (n-C16:0) + H2O → sn-Glycero-3-phosphoethanolamine + H+ + Hexadecanoate (n-C16:0)  (cytosol)
   Genes: BD68_RS02590 or WP_000487669.1

177. Lysophospholipase L2 (2-acylglycerophosphoethanolamine, n-C16:1), EC 3.1.1.5
   2-Acyl-sn-glycero-3-phosphoethanolamine (n-C16:1) + H2O → sn-Glycero-3-phosphoethanolamine + H+ + Hexadecenoate (n-C16:1)  (cytosol)
   Genes: WP_000487669.1 or BD68_RS02590

178. Lysophospholipase L2 (2-acylglycerophosphoethanolamine, n-C18:0), EC 3.1.1.5
   2-Acyl-sn-glycero-3-phosphoethanolamine (n-C18:0) + H2O → sn-Glycero-3-phosphoethanolamine + H+ + octadecanoate (n-C18:0)  (cytosol)
   Genes: BD68_RS02590 or WP_000487669.1

179. Lysophospholipase L2 (2-acylglycerophosphoethanolamine, n-C18:1), EC 3.1.1.5
   2-Acyl-sn-glycero-3-phosphoethanolamine (n-C18:1) + H2O → sn-Glycero-3-phosphoethanolamine + H+ + octadecenoate (n-C18:1)  (cytosol)
   Genes: BD68_RS02590 or WP_000487669.1

180. Lysophospholipase L2 (2-acylglycerophosphoglycerol, n-C12:0), EC 3.1.1.5
   2-Acyl-sn-glycero-3-phosphoglycerol (n-C12:0) + H2O → laurate + Glycerophosphoglycerol + H+  (cytosol)
   Genes: BD68_RS02590 or WP_000487669.1

181. Lysophospholipase L2 (2-acylglycerophosphoglycerol, n-C14:0), EC 3.1.1.5
   2-Acyl-sn-glycero-3-phosphoglycerol (n-C14:0) + H2O → Glycerophosphoglycerol + H+ + tetradecanoate (n-C14:0)  (cytosol)
   Genes: BD68_RS02590 or WP_000487669.1

182. Lysophospholipase L2 (2-acylglycerophosphoglycerol, n-C14:1), EC 3.1.1.5
   2-Acyl-sn-glycero-3-phosphoglycerol (n-C14:1) + H2O → Glycerophosphoglycerol + H+ + tetradecenoate (n-C14:1)  (cytosol)
   Genes: BD68_RS02590 or WP_000487669.1

183. Lysophospholipase L2 (2-acylglycerophosphoglycerol, n-C16:0), EC 3.1.1.5
   2-Acyl-sn-glycero-3-phosphoglycerol (n-C16:0) + H2O → Glycerophosphoglycerol + H+ + Hexadecanoate (n-C16:0)  (cytosol)
   Genes: WP_000487669.1 or BD68_RS02590

184. Lysophospholipase L2 (2-acylglycerophosphoglycerol, n-C16:1), EC 3.1.1.5
   2-Acyl-sn-glycero-3-phosphoglycerol (n-C16:1) + H2O → Glycerophosphoglycerol + H+ + Hexadecenoate (n-C16:1)  (cytosol)
   Genes: BD68_RS02590 or WP_000487669.1

185. Lysophospholipase L2 (2-acylglycerophosphoglycerol, n-C18:0), EC 3.1.1.5
   2-Acyl-sn-glycero-3-phosphoglycerol (n-C18:0) + H2O → Glycerophosphoglycerol + H+ + octadecanoate (n-C18:0)  (cytosol)
   Genes: BD68_RS02590 or WP_000487669.1

186. Lysophospholipase L2 (2-acylglycerophosphoglycerol, n-C18:1), EC 3.1.1.5
   2-Acyl-sn-glycero-3-phosphoglycerol (n-C18:1) + H2O → Glycerophosphoglycerol + H+ + octadecenoate (n-C18:1)  (cytosol)
   Genes: WP_000487669.1 or BD68_RS02590

187. Serine-phosphoethanolamine ethanolaminephosphohydrolase
   H2O + Serine phosphoethanolamine ⇌ O-phosphonatoethanaminium(1-) + H+ + L-serine  (cytosol)
   Genes: BD68_RS06915

188. Phosphoethanolamine Cytidyltransferase, EC 2.7.7.14
   CTP + O-phosphonatoethanaminium(1-) + H+ → CDP-ethanolamine(1-) + Diphosphate  (cytosol)
   Genes: BD68_RS18305

189. Alkyl Acylglycerol Phosphoethanolamine Transferase
   1-alkyl 2-acylglycerol + CDP-ethanolamine(1-) + H+ → 1-alkyl 2-acylglycerol 3-phosphoethanolamine + CMP + H2O  (cytosol)
   Genes: BD68_RS20925 or WP_000964131.1

190. S-Adenosyl-L-Methionine:Ethanolamine-Phosphate N-Methyltransferase, EC 2.1.1.103
   S-Adenosyl-L-methionine + O-phosphonatoethanaminium(1-) ⇌ N-methylethanolaminium phosphate(1-) + S-Adenosyl-L-homocysteine + H+  (cytosol)
   Genes: WP_000139087.1

191. CTP:N-methylethanolamine-phosphate cytidylyltransferase
   N-methylethanolaminium phosphate(1-) + CTP + H+ ⇌ CDP-N-methylethanolamine + Diphosphate  (cytosol)
   Genes: WP_000246147.1 or BD68_RS08420

Subsystem: Glycerophospholipid metabolism